One subsystem of KBase model GCF_000317305.3, a genome-scale metabolic model of Mycolicibacterium neoaurum VKM Ac-1815D: 11 reactions and 10 genes.
The model file names no subsystems; reactions are grouped by the subsystem or pathway that their identifiers have in BiGG, VMH, KEGG or MetaCyc, so a group may be only a fragment of its pathway.

reaction | equation | compartment | EC | gene rule | PMID
CoA:apo-[acyl-carrier-protein] pantetheinephosphotransferase | CoA + apo-ACP <-> Adenosine 3-5-bisphosphate + ACP | cytosol | 2.7.8.-, 2.7.8.7 | D174_RS19445 | -
ATP:pantothenate 4'-phosphotransferase | ATP + PAN <-> ADP + H+ + 4-phosphopantothenate | cytosol | 2.7.1.33 | D174_RS24490 or D174_RS21055 | -
(R)-4'-Phosphopantothenate:L-cysteine ligase | CTP + L-Cysteine + 4-phosphopantothenate -> PPi + CMP + 2 H+ + (R)-4'-Phosphopantothenoyl-L-cysteine | cytosol | 6.3.2.5 | D174_RS12735 | -
N-[(R)-4'-Phosphopantothenoyl]-L-cysteine carboxy-lyase | H+ + (R)-4'-Phosphopantothenoyl-L-cysteine -> CO2 + Phosphopantetheine | cytosol | 4.1.1.36 | D174_RS12735 | -
ATP:pantetheine-4'-phosphate adenylyltransferase | ATP + Phosphopantetheine <-> PPi + Dephospho-CoA | cytosol | 2.7.7.3 | D174_RS10675 | -
ATP:dephospho-CoA 3'-phosphotransferase | ATP + Dephospho-CoA -> ADP + CoA + H+ | cytosol | 2.7.1.24 | D174_RS17085 | -
(R)-4'-Phosphopantothenate:L-cysteine ligase | ATP + L-Cysteine + 4-phosphopantothenate -> PPi + AMP + 2 H+ + (R)-4'-Phosphopantothenoyl-L-cysteine | cytosol | 6.3.2.5, 6.3.2.51 | D174_RS12735 | -
(R)-Pantoate:NADP+ 2-oxidoreductase | NADP + Pantoate <-> NADPH + H+ + 2-Dehydropantoate | cytosol | 1.1.1.169 | D174_RS10400 | -
5,10-Methylenetetrahydrofolate:3-methyl-2-oxobutanoate hydroxymethyltransferase | H2O + 3-Methyl-2-oxobutanoate + 5-10-Methylenetetrahydrofolate <-> Tetrahydrofolate + 2-Dehydropantoate | cytosol | 2.1.2.11 | D174_RS17790 | -
2,3-Dihydroxy-3-methylbutanoate:NADP+ oxidoreductase (isomerizing) | NADPH + H+ + ALCTT <-> NADP + 2,3-Dihydroxy-isovalerate | cytosol | 1.1.1.86 | D174_RS10400 | -
2,3-Dihydroxy-3-methylbutanoate hydro-lyase | 2,3-Dihydroxy-isovalerate -> H2O + 3-Methyl-2-oxobutanoate | cytosol | 4.2.1.9 | D174_RS01430 and D174_RS13785 | -

Subsystem: Pantothenate and CoA biosynthesis